One subsystem of Lactobacillus brevis subsp. gravesensis ATCC 27305 (Tjmoutinho/Lactobacillus), a genome-scale metabolic model of Levilactobacillus brevis subsp. gravesensis: 8 reactions and 6 genes.
The model file names no subsystems; reactions are grouped by the subsystem or pathway that their identifiers have in BiGG, VMH, KEGG or MetaCyc, so a group may be only a fragment of its pathway.

- L-Malate ⇌ H2O + Fumarate in the cytosol. (S)-malate hydro-lyase (fumarate-forming) (EC 4.2.1.2), encoded by 525310_._3_._peg_._1070.
- NADP + Isocitrate ⇌ NADPH + H+ + Oxalosuccinate in the cytosol. Isocitrate:NADP+ oxidoreductase (decarboxylating) (EC 1.1.1.42), encoded by 525310_._3_._peg_._194.
- H+ + Oxalosuccinate → CO2 + 2-Oxoglutarate in the cytosol. oxalosuccinate carboxy-lyase (2-oxoglutarate-forming) (EC 1.1.1.42, 4.1.1.-), encoded by 525310_._3_._peg_._194.
- 2-Oxoglutarate + TPP + H+ → CO2 + 3-Carboxy-1-hydroxypropyl-ThPP in the cytosol. 2-Oxoglutarate:Thiamin diphosphate 2-oxidoreductase(decarboxylating (EC 1.2.4.2), encoded by 525310_._3_._peg_._2271.
- Lipoamide + 3-Carboxy-1-hydroxypropyl-ThPP ⇌ TPP + S-Succinyldihydrolipoamide in the cytosol. 3-Carboxy-1-hydroxypropyl-ThPP:lipoamde (EC 1.2.4.2), encoded by 525310_._3_._peg_._2271.
- Isocitrate ⇌ H2O + cis-Aconitate in the cytosol. isocitrate hydro-lyase (cis-aconitate-forming) (EC 4.2.1.3), encoded by 525310_._3_._peg_._192.
- Citrate ⇌ H2O + cis-Aconitate in the cytosol. citrate hydro-lyase (cis-aconitate-forming) (EC 4.2.1.3, 4.2.1.4), encoded by 525310_._3_._peg_._192.
- H2O + Acetyl-CoA + Oxaloacetate → CoA + H+ + Citrate in the cytosol. acetyl-CoA:oxaloacetate C-acetyltransferase (thioester-hydrolysing) (EC 2.3.3.1, 2.3.3.16, 2.3.3.3), encoded by 525310_._3_._peg_._193 or 525310_._3_._peg_._788.

Subsystem: Citrate cycle (TCA cycle)